193567.3 (emmamglass/PATHGENN): Inositol phosphate metabolism
Organism: Streptococcus pyogenes SSI-1
4 reactions and 3 genes.
The model file names no subsystems; reactions are grouped by the subsystem or pathway that their identifiers have in BiGG, VMH, KEGG or MetaCyc, so a group may be only a fragment of its pathway.
Identifiers like spg:SpyM3_0883 are KEGG genes, often of other species, which seem to stand in for this genome's matching genes.

- Inositol 1-phosphate + H2O -> L-Inositol + Phosphate in the cytosol. 1D-myo-Inositol 1-phosphate phosphohydrolase (EC 3.1.3.25), encoded by spg:SpyM3_0883.
- Inositol 4-phosphate + H2O -> Phosphate + L-Inositol in the cytosol. 1D-myo-Inositol 4-phosphate phosphohydrolase (EC 3.1.3.25), encoded by spg:SpyM3_0883.
- (+)-chiro-inositol + NAD <-> (2R,3R,4S,5S,6R)-2,3,4,5,6-pentahydroxycyclohexanone + NADH + H+ in the cytosol. D-Chiro-Inositol:Nad+ Oxidoreductase (EC 1.1.1.18, 1.1.1.369), encoded by mauu:NCTC10437_03750.
- scyllo-Inositol + NADP <-> NADPH + H+ + 2-Inosose in the cytosol. scyllo-inositol:NADP+ oxidoreductase (EC 1.1.1.-, 1.1.1.371), encoded by sps:SPs1547.